Alanine, aspartate and glutamate metabolism in Lactobacillus rhamnosus (strain ATCC 53103 / GG)
Subsystem of Path2Models BMID000000142530, a genome-scale metabolic model of Lactobacillus rhamnosus (strain ATCC 53103 / GG). It holds 24 reactions and 43 genes.
The model assigns no subsystems; reactions are grouped by the KEGG pathway of their KEGG reaction, so a group may be only a fragment of its pathway. Arrows are two-way because the pipeline did not curate directions.

1. 5-phosphoribosylamine:diphosphate phospho-alpha-D-ribosyltransferase (glutamate-amidating) (MNXR55597_i), EC 2.4.2.14
   H2O + L-glutamine zwitterion + 5-phosphoribosyl diphosphate ⇌ diphosphate(3-) + 5-phosphonato-D-ribosylaminium(1-) + L-glutamate  (intracellular)
   Genes: LRHM_1743 or MetaCyc_GCGS_891_MONOMER or MetaCyc_GCGS_1789_MONOMER

2. hydrogen-carbonate:L-glutamine amido-ligase (ADP-forming, carbamate-phosphorylating) (MNXR33037_i), EC 6.3.5.5
   H2O + 2 ATP + L-glutamine zwitterion + bicarbonate ⇌ 2 H(+) + carbamoyl phosphate(2-) + 2 ADP + L-glutamate + phosphate  (intracellular)
   Genes: LRHM_1399 or LRHM_1400 or MetaCyc_GCGS_1442_MONOMER or MetaCyc_GCGS_1443_MONOMER

3. carbamoyl-phosphate:L-aspartate carbamoyltransferase (MNXR856_i), EC 2.1.3.2
   H(+) + N-carbamoyl-L-aspartate(2-) + phosphate ⇌ carbamoyl phosphate(2-) + L-aspartate(1-)  (intracellular)
   Genes: LRHM_1402 or MetaCyc_GCGS_1445_MONOMER

4. IMP:L-aspartate ligase (GDP-forming) (MNXR54990_i), EC 6.3.4.4
   H(+) + IMP(2-) + L-aspartate(1-) + GTP ⇌ 2 H(+) + GDP(2-) + N(6)-(1,2-dicarboxylatoethyl)-AMP(4-) + phosphate  (intracellular)
   Genes: LRHM_0133 or MetaCyc_GCGS_133_MONOMER

5. N6-(1,2-dicarboxyethyl)AMP AMP-lyase (fumarate-forming) (MNXR514_i), EC 4.3.2.2
   AMP + fumarate(2-) ⇌ N(6)-(1,2-dicarboxylatoethyl)-AMP(4-)  (intracellular)
   Genes: LRHM_1031 or MetaCyc_GCGS_1072_MONOMER

6. L-aspartate:L-glutamine amido-ligase (AMP-forming) (MNXR33036_i), EC 6.3.5.4
   H2O + ATP + L-glutamine zwitterion + L-aspartate(1-) ⇌ H(+) + diphosphate(3-) + AMP + L-asparagine zwitterion + L-glutamate  (intracellular)
   Genes: LRHM_2092 or LRHM_2168 or LRHM_2428 or LRHM_2429 or MetaCyc_GCGS_2147_MONOMER

7. L-Asparagine amidohydrolase (MNXR842_i), EC 3.5.1.1, 3.5.1.38, 3.5.5.4
   NH4(+) + L-aspartate(1-) ⇌ L-asparagine zwitterion + H2O  (intracellular)
   Genes: LRHM_2168 or LRHM_2092 or MetaCyc_GCGS_2224_MONOMER or MetaCyc_GCGS_2699_MONOMER

8. L-aspartate:ammonia ligase (AMP-forming) (MNXR844_i), EC 6.3.1.1, 6.3.5.4
   H(+) + diphosphate(3-) + AMP + L-asparagine zwitterion ⇌ NH4(+) + ATP + L-aspartate(1-)  (intracellular)
   Genes: LRHM_2092 or LRHM_2168 or MetaCyc_GCGS_2147_MONOMER

9. aspartate racemase (MNXR6487_i), EC 5.1.1.13
   D-aspartate(1-) ⇌ L-aspartate(1-)  (intracellular)
   Genes: LRHM_0254 or MetaCyc_GCGS_254_MONOMER

10. L-Citrulline:L-aspartate ligase (AMP-forming) (MNXR783_i), EC 6.3.4.5
   H(+) + diphosphate(3-) + AMP + (N(omega)-L-arginino)succinate(1-) ⇌ L-citrulline zwitterion + ATP + L-aspartate(1-)  (intracellular)
   Genes: LRHM_2710 or MetaCyc_GCGS_2780_MONOMER

11. L-Aspartate ammonia-lyase (MNXR869_i), EC 3.5.1.38, 4.3.1.1
   NH4(+) + fumarate(2-) ⇌ L-aspartate(1-)  (intracellular)
   Genes: LRHM_2762 or MetaCyc_GCGS_2832_MONOMER

12. L-Aspartate:2-oxoglutarate aminotransferase (MNXR32641_i), EC 2.6.1.1
   oxaloacetate + L-glutamate ⇌ 2-oxoglutarate + L-aspartate(1-)  (intracellular)
   Genes: MetaCyc_GCGS_1475_MONOMER

13. L-Glutamate:NADP+ oxidoreductase (transaminating) (MNXR31609_i), EC 1.4.1.13
   H(+) + 2-oxoglutarate + L-glutamine zwitterion + NADPH ⇌ NADP(+) + 2 L-glutamate  (intracellular)
   Genes: LRHM_2428 or LRHM_2429 or LRHM_0595 or LRHM_2092 or MetaCyc_GCGS_2497_MONOMER or MetaCyc_GCGS_2498_MONOMER

14. L-glutamate:NAD+ oxidoreductase (transaminating) (MNXR31608_i), EC 1.4.1.14
   H(+) + NADH(2-) + 2-oxoglutarate + L-glutamine zwitterion ⇌ NAD(+) + 2 L-glutamate  (intracellular)
   Genes: LRHM_2428 or LRHM_2429 or LRHM_0595 or LRHM_2092 or MetaCyc_GCGS_2497_MONOMER or MetaCyc_GCGS_2498_MONOMER

15. L-Glutamate:NADP+ oxidoreductase (deaminating) (MNXR33333_i), EC 1.4.1.13, 1.4.1.2, 1.4.1.3, 1.4.1.4
   H2O + NADP(+) + L-glutamate ⇌ H(+) + NH4(+) + 2-oxoglutarate + NADPH  (intracellular)
   Genes: LRHM_0595 or LRHM_2428 or LRHM_2429 or MetaCyc_GCGS_2497_MONOMER or MetaCyc_GCGS_2498_MONOMER or MetaCyc_GCGS_599_MONOMER

16. L-glutamate:NAD+ oxidoreductase (deaminating) (MNXR32818_i), EC 1.4.1.2, 1.4.1.3, 1.4.1.4
   H2O + NAD(+) + L-glutamate ⇌ H(+) + NADH(2-) + NH4(+) + 2-oxoglutarate  (intracellular)
   Genes: LRHM_0595 or LRHM_2428 or LRHM_2429

17. 4-aminobutanoate:2-oxoglutarate aminotransferase (MNXR30569_i), EC 2.6.1.19
   4-oxobutanoate + L-glutamate ⇌ 4-aminobutanoate + 2-oxoglutarate  (intracellular)

18. Succinate-semialdehyde:NAD+ oxidoreductase (MNXR4909_i), EC 1.2.1.16, 1.2.1.24
   2 H(+) + NADH(2-) + succinate(2-) ⇌ 4-oxobutanoate + H2O + NAD(+)  (intracellular)
   Genes: LRHM_2197

19. Succinate-semialdehyde:NADP+ oxidoreductase (MNXR4910_i), EC 1.2.1.16, 1.2.1.79
   2 H(+) + succinate(2-) + NADPH ⇌ 4-oxobutanoate + H2O + NADP(+)  (intracellular)
   Genes: LRHM_2197

20. L-Glutamate:ammonia ligase (ADP-forming) (MNXR32767_i), EC 6.3.1.2
   H(+) + L-glutamine zwitterion + ADP + phosphate ⇌ NH4(+) + ATP + L-glutamate  (intracellular)
   Genes: LRHM_0518 or LRHM_1632 or MetaCyc_GCGS_521_MONOMER or MetaCyc_GCGS_1677_MONOMER or MetaCyc_GCGS_1678_MONOMER

21. L-glutamine:D-fructose-6-phosphate isomerase (deaminating) (MNXR37162_i), EC 2.6.1.16
   L-glutamine zwitterion + beta-D-fructofuranose 6-phosphate(2-) ⇌ 2-ammonio-2-deoxy-D-glucopyranose 6-phosphate(1-) + L-glutamate  (intracellular)
   Genes: LRHM_0940 or LRHM_2489 or LRHM_2805 or MetaCyc_GCGS_980_MONOMER

22. L-Glutamine amidohydrolase (MNXR32746_i), EC 1.4.1.13, 1.4.7.1, 3.5.1.2, 3.5.1.38, 4.3.3.6, 6.3.5.4, 6.3.5.5
   H2O + L-glutamine zwitterion ⇌ NH4(+) + L-glutamate  (intracellular)
   Genes: LRHM_0518 or LRHM_1632 or MetaCyc_GCGS_1442_MONOMER or MetaCyc_GCGS_1443_MONOMER or MetaCyc_GCGS_2147_MONOMER or MetaCyc_GCGS_2497_MONOMER or MetaCyc_GCGS_2498_MONOMER

23. Carbon-dioxide:ammonia ligase (ADP-forming,carbamate-phosphorylating) (MNXR6370_i), EC 6.3.4.16
   3 H(+) + carbamoyl phosphate(2-) + 2 ADP + phosphate ⇌ CO(2) + NH4(+) + H2O + 2 ATP  (intracellular)
   Genes: MetaCyc_GCGS_1442_MONOMER or MetaCyc_GCGS_1443_MONOMER

24. 2-(Nomega-L-arginino)succinate arginine-lyase (fumarate-forming) (MNXR782_i), EC 4.3.2.1
   L-argininium(1+) + fumarate(2-) ⇌ (N(omega)-L-arginino)succinate(1-)  (intracellular)
   Genes: LRHM_2711 or MetaCyc_GCGS_2781_MONOMER